Lactobacillus rhamnosus strain Lrh45 (Tjmoutinho/Lactobacillus): Terpenoid backbone biosynthesis
Organism: Lacticaseibacillus rhamnosus
9 reactions and 13 genes.
The model file names no subsystems; reactions are grouped by the subsystem or pathway that their identifiers have in BiGG, VMH, KEGG or MetaCyc, so a group may be only a fragment of its pathway.

1. ATP:(R)-mevalonate 5-phosphotransferase (rxn01607_c), EC 2.7.1.36
   ATP + Mevalonic acid ⇌ ADP + H+ + 5-phosphomevalonate  (cytosol)
   Genes: 47715_._174_._peg_._1649 or 47715_._174_._peg_._970

2. ATP:(R)-5-phosphomevalonate phosphotransferase (rxn02322_c), EC 2.7.4.2
   ATP + H+ + 5-phosphomevalonate ⇌ ADP + 5-diphosphomevalonate  (cytosol)
   Genes: 47715_._174_._peg_._722 or 47715_._174_._peg_._723

3. ATP:(R)-5-diphosphomevalonate carboxy-lyase (adding ATP; isopentenyl-diphosphate-forming) (rxn00829_c), EC 4.1.1.33
   ATP + 5-diphosphomevalonate → ADP + Phosphate + CO2 + Isopentenyldiphosphate  (cytosol)
   Genes: 47715_._174_._peg_._1650

4. trans,trans-Farnesyl-diphosphate:isopentenyl-diphosphate farnesyltranstransferase (rxn01486_c), EC 2.5.1.29
   Isopentenyldiphosphate + Farnesyldiphosphate → PPi + H+ + Geranylgeranyl diphosphate  (cytosol)
   Genes: (47715_._174_._peg_._1366 or 47715_._174_._peg_._2411) or 47715_._174_._peg_._3447

5. Isopentenyl-diphosphate delta3-delta2-isomerase (rxn00830_c), EC 5.3.3.2
   Isopentenyldiphosphate ⇌ DMAPP  (cytosol)
   Genes: 47715_._174_._peg_._1651

6. Dimethylallyl-diphosphate:isopentenyl-diphosphate (rxn01213_c), EC 2.5.1.1
   Isopentenyldiphosphate + DMAPP → PPi + H+ + Geranyldiphosphate  (cytosol)
   Genes: 47715_._174_._peg_._386

7. Geranyl-diphosphate:isopentenyl-diphosphate geranyltrans-transferase (rxn01466_c), EC 2.5.1.10
   Isopentenyldiphosphate + Geranyldiphosphate → PPi + H+ + Farnesyldiphosphate  (cytosol)
   Genes: 47715_._174_._peg_._386 or 47715_._174_._peg_._386

8. Undecaprenyl diphosphate synthase (rxn09345_c), EC 2.5.1.31
   8 Isopentenyldiphosphate + Farnesyldiphosphate ⇌ 8 PPi + 8 H+ + Bactoprenyl diphosphate  (cytosol)
   Genes: 47715_._174_._peg_._1221 or 47715_._174_._peg_._3103

9. (R)-Mevalonate:NAD+ oxidoreductase (CoA-acetylating) (rxn01500_c), EC 1.1.1.88
   2 NAD + CoA + Mevalonic acid ⇌ 2 NADH + 2 H+ + HMG-CoA  (cytosol)
   Genes: 47715_._174_._peg_._3688

Genes: 47715_._174_._peg_._1366, 47715_._174_._peg_._2411, 47715_._174_._peg_._3447, 47715_._174_._peg_._1651, 47715_._174_._peg_._1650, 47715_._174_._peg_._1649, 47715_._174_._peg_._970, 47715_._174_._peg_._3688, 47715_._174_._peg_._386, 47715_._174_._peg_._722, 47715_._174_._peg_._723, 47715_._174_._peg_._1221, 47715_._174_._peg_._3103